One subsystem of C_ramosum (behzadk/ParaGEM), a genome-scale metabolic model of an organism or community that the file does not name: 61 reactions and 66 genes.
The model file names no subsystems; reactions are grouped by the subsystem or pathway that their identifiers have in BiGG, VMH, KEGG or MetaCyc, so a group may be only a fragment of its pathway.

1. Arbutin 6-phosphate glucohydrolase, EC 3.2.1.86
   Arbutin 6-phosphate + H2O -> D-Glucose 6-phosphate + Hydroquinone  (cytosol)
   Genes: EDS18313_1 or EDS19249_1

2. Phosphoglucomutase, EC 5.4.2.5
   D-Glucose 1-phosphate <-> D-Glucose 6-phosphate  (cytosol)
   Genes: EDS17522_1 or EDS18357_1 or EDS18535_1 or EDS19030_1 or EDS20093_1

3. N-acetylmuramate 6-phosphate hydrolase, EC 4.2.1.126
   N-acetylmuramate 6-phosphate + H2O -> N-Acetyl-D-glucosamine 6-phosphate + D-Lactate  (cytosol)
   Genes: EDS19687_1

4. N-acetylglucosamine-6-phosphate deacetylase, EC 3.5.1.25
   N-Acetyl-D-glucosamine 6-phosphate + H2O -> Acetate + D-Glucosamine 6-phosphate  (cytosol)
   Genes: EDS17667_1

5. Glucosamine-6-phosphate deaminase, EC 3.5.99.6
   D-Glucosamine 6-phosphate + H2O -> D-Fructose 6-phosphate + Ammonium  (cytosol)
   Genes: EDS17250_1

6. D-fructose 6-phosphate phosphatase
   D-Fructose 6-phosphate + H2O -> D-Fructose + Phosphate  (cytosol)
   Genes: EDS18382_1

7. Hexokinase (D-fructose:ATP), EC 2.7.1.4
   ATP + D-Fructose -> ADP + D-Fructose 6-phosphate + H+  (cytosol)
   Genes: EDS20198_1

8. Mannose-6-phosphate isomerase, EC 5.3.1.8
   D-Mannose 6-phosphate <-> D-Fructose 6-phosphate  (cytosol)
   Genes: EDS18712_1 or EDS19280_1

9. N-acetylmannosamine 6-phosphate epimerase, EC 5.1.3.9
   N-Acetyl-D-mannosamine 6-phosphate <-> N-Acetyl-D-glucosamine 6-phosphate  (cytosol)
   Genes: EDS18845_1 or EDS19735_1

10. Alcohol dehydrogenase (butanol), EC 1.1.1, 1.1.1.-
   Nicotinamide adenine dinucleotide + Butanol <-> Butanal + H+ + Nicotinamide adenine dinucleotide - reduced  (cytosol)

11. N-acetyl-D-mannosamine kinase, EC 2.7.1.60
   N-Acetyl-D-mannosamine + ATP -> N-Acetyl-D-mannosamine 6-phosphate + ADP + H+  (cytosol)
   Genes: EDS19651_1

12. L-fucose isomerase, EC 5.3.1.3
   D Arabinose <-> D-Ribulose  (cytosol)
   Genes: EDS19923_1

13. 6-phospho-beta-glucosidase
   H2O + 6pgg c -> D-Glucose 6-phosphate + D-Glucose  (cytosol)
   Genes: EDS18313_1 or EDS19249_1

14. 3,5-cyclic-nucleotide phosphodiesterase
   H2O + Cyclic diguanosine monophosphate -> H+ + 5-Phosphoguanylyl(3->5)guanosine  (cytosol)
   Genes: EDS17570_1 or EDS17630_1 or EDS17870_1 or EDS18978_1 or EDS19065_1 or EDS19860_1

15. Deoxyribokinase, EC 2.7.1.15
   ATP + Deoxyribose -> 2-Deoxy-D-ribose 5-phosphate + ADP + H+  (cytosol)
   Genes: EDS17408_1

16. Deoxyribose-phosphate aldolase, EC 4.1.2.4
   2-Deoxy-D-ribose 5-phosphate -> Acetaldehyde + Glyceraldehyde 3-phosphate  (cytosol)
   Genes: EDS20202_1

17. Tagatose-bisphosphate aldolase, EC 4.1.2.40
   D-Tagatose 1,6-biphosphate <-> Dihydroxyacetone phosphate + Glyceraldehyde 3-phosphate  (cytosol)

18. Glycerol-3-phosphate dehydrogenase (NADP), EC 1.1.1.94
   Glycerol 3-phosphate + Nicotinamide adenine dinucleotide phosphate <-> Dihydroxyacetone phosphate + H+ + Nicotinamide adenine dinucleotide phosphate - reduced  (cytosol)
   Genes: EDS20022_1

19. Phosphopentomutase 2 (deoxyribose), EC 5.4.2.7
   2-Deoxy-D-ribose 1-phosphate <-> 2-Deoxy-D-ribose 5-phosphate  (cytosol)
   Genes: EDS17713_1

20. Beta-fructofuranosidase, EC 3.2.1.26
   H2O + Sucrose 6-phosphate -> D-Fructose + D-Glucose 6-phosphate  (cytosol)
   Genes: EDS19052_1 or EDS20192_1

21. Fructose-1-phosphate kinase, EC 2.7.1.56
   ATP + D-Fructose 1-phosphate -> ADP + D-Fructose 1,6-bisphosphate + H+  (cytosol)
   Genes: EDS17865_1

22. A-galactosidase (melibiose), EC 3.2.1.22
   H2O + Melibiose -> D-Galactose + D-Glucose  (cytosol)
   Genes: EDS19955_1

23. Galactokinase, EC 2.7.1.6
   ATP + D-Galactose <-> ADP + Alpha-D-Galactose 1-phosphate + H+  (cytosol)
   Genes: EDS19970_1

24. Glucuronate isomerase (D-glucuronate), EC 5.3.1.12
   D-Glucuronate <-> D-Fructuronate  (cytosol)

25. Mannonate oxidoreductase, EC 1.1.1.57
   D-Mannonate + Nicotinamide adenine dinucleotide <-> D-Fructuronate + H+ + Nicotinamide adenine dinucleotide - reduced  (cytosol)

26. Ketoinositol reductase
   Myo-Inositol + Nicotinamide adenine dinucleotide phosphate <-> H+ + Nicotinamide adenine dinucleotide phosphate - reduced + 2-Inosose  (cytosol)
   Genes: EDS17911_1 or EDS18036_1

27. B-galactosidase, EC 3.2.1.23
   H2O + Lactose -> D-Galactose + D-Glucose  (cytosol)
   Genes: EDS19963_1

28. B-galactosidase, EC 3.2.1.23
   H2O + Lactose -> D-Galactose + D-Glucose  (periplasm)
   Genes: EDS18791_1

29. Lacaldehyde reductase (S-propane-1,2-diol forming), EC 1.1.1.77
   H+ + L-Lactaldehyde + Nicotinamide adenine dinucleotide - reduced <-> (S)-Propane-1,2-diol + Nicotinamide adenine dinucleotide  (cytosol)
   Genes: EDS19937_1

30. 2-O-alpha-mannosyl-6-phosphate-D-glycerate hydrolase, EC 3.2.1.170
   H2O + 2(alpha-D-Mannosyl-6-phosphate)-D-glycerate -> (R)-Glycerate + D-Mannose 6-phosphate  (cytosol)
   Genes: EDS17978_1

31. Mannose 6-phosphate phosphatase
   H2O + D-Mannose 6-phosphate -> D-Mannose + Phosphate  (cytosol)
   Genes: EDS18382_1

32. Phosphomannomutase, EC 5.4.2.8
   D-Mannose 1-phosphate <-> D-Mannose 6-phosphate  (cytosol)
   Genes: EDS19093_1

33. Methylisocitrate lyase, EC 4.1.3.30
   Methylisocitrate <-> Pyruvate + Succinate  (cytosol)

34. Propanoyl-CoA: succinate CoA-transferase, EC 2.8.3.1
   Propanoyl-CoA + Succinate -> Propionate (n-C3:0) + Succinyl-CoA  (cytosol)

35. Acetate-CoA ligase (ADP-forming), EC 6.2.1.13
   ATP + Coenzyme A + Propionate (n-C3:0) -> ADP + Phosphate + Propanoyl-CoA  (cytosol)

36. 2-methylcitrate synthase, EC 2.3.3.5
   H2O + Oxaloacetate + Propanoyl-CoA -> 2-Methylcitrate + Coenzyme A + H+  (cytosol)
   Genes: EDS18462_1

37. Phosphate acetyltransferase, EC 2.3.1.8
   Phosphate + Propanoyl-CoA -> Coenzyme A + Propanoyl phosphate  (cytosol)

38. Propionate kinase, EC 2.7.2.15
   ADP + Propanoyl phosphate <-> ATP + Propionate (n-C3:0)  (cytosol)
   Genes: EDS17369_1

39. D-mannonate hydrolyase, EC 4.2.1.8
   D-Mannonate -> 2-Dehydro-3-deoxy-D-gluconate + H2O  (cytosol)
   Genes: EDS17158_1

40. 2-dehydro-3-deoxygluconokinase, EC 2.7.1.45
   2-Dehydro-3-deoxy-D-gluconate + ATP -> 2-Dehydro-3-deoxy-D-gluconate 6-phosphate + ADP + H+  (cytosol)
   Genes: EDS17401_1

41. 2-Oxobutanoate formate lyase, EC 2.3.1.54
   2-Oxobutanoate + Coenzyme A -> Formate + Propanoyl-CoA  (cytosol)
   Genes: (EDS18913_1 and EDS18914_1) or (EDS20150_1 and EDS20151_1) or (EDS20199_1 and EDS20200_1)

42. Phosphofructokinase, EC 2.7.1.56
   ATP + D-Tagatose 6-phosphate -> ADP + H+ + D-Tagatose 1,6-biphosphate  (cytosol)
   Genes: EDS17556_1 or EDS20000_1 or EDS20089_1

43. Phosphoglycolate phosphatase, EC 3.1.3.18
   2-Phosphoglycolate + H2O -> Glycolate + Phosphate  (cytosol)
   Genes: EDS17522_1 or EDS17924_1 or EDS19278_1

44. Glycolate oxidase
   Glycolate + Ubiquinone-8 -> Glyoxylate + Ubiquinol-8  (cytosol)

45. Phosphopentomutase, EC 5.4.2, 5.4.2.2, 5.4.2.7
   Alpha-D-Ribose 1-phosphate <-> Alpha-D-Ribose 5-phosphate  (cytosol)
   Genes: EDS17713_1

46. Ribose 5-phosphate phosphatase
   H2O + Alpha-D-Ribose 5-phosphate -> Phosphate + D-Ribose  (cytosol)
   Genes: EDS18382_1

47. Ribokinase, EC 2.7.1.15
   ATP + D-Ribose -> ADP + H+ + Alpha-D-Ribose 5-phosphate  (cytosol)
   Genes: EDS17408_1

48. Sucrose hydrolyzing enzyme, EC 3.2.1.48
   H2O + Sucrose -> D-Fructose + D-Glucose  (cytosol)
   Genes: EDS17078_1 or EDS19052_1 or EDS20192_1

49. Trehalose-6-phosphate hydrolase, EC 3.2.1.93
   H2O + Alpha,alpha'-Trehalose 6-phosphate -> D-Glucose 6-phosphate + D-Glucose  (cytosol)
   Genes: EDS17078_1 or EDS17877_1 or EDS19010_1

50. UDPglucose 4-epimerase, EC 5.1.3.2
   UDPglucose <-> UDPgalactose  (cytosol)
   Genes: EDS17976_1 or EDS18804_1 or EDS19200_1 or EDS19973_1 or EDS20138_1 or EDS20144_1

51. Amylomaltase (maltotriose), EC 2.4.1.25
   Maltose + Maltotriose -> D-Glucose + Maltotetraose  (cytosol)
   Genes: EDS18473_1

52. Amylomaltase (maltotetraose), EC 2.4.1.25
   Maltose + Maltotetraose -> D-Glucose + Maltopentaose  (cytosol)
   Genes: EDS18473_1

53. Amylomaltase (maltopentaose), EC 2.4.1.25
   Maltose + Maltopentaose -> D-Glucose + Maltohexaose  (cytosol)
   Genes: EDS18473_1

54. Amylomaltase (maltohexaose), EC 2.4.1.25
   Maltose + Maltohexaose -> D-Glucose + Maltoheptaose  (cytosol)
   Genes: EDS18473_1

55. Maltodextrin glucosidase (maltoheptaose), EC 3.2.1.20
   H2O + Maltoheptaose -> D-Glucose + Maltohexaose  (cytosol)
   Genes: EDS17078_1

56. Maltodextrin glucosidase (maltohexaose), EC 3.2.1.20
   H2O + Maltohexaose -> D-Glucose + Maltopentaose  (cytosol)
   Genes: EDS17078_1

57. Maltodextrin glucosidase (maltopentaose), EC 3.2.1.74
   H2O + Maltopentaose -> D-Glucose + Maltotetraose  (cytosol)
   Genes: EDS17078_1

58. Maltodextrin glucosidase (maltotetraose)
   H2O + Maltotetraose -> D-Glucose + Maltotriose  (cytosol)
   Genes: EDS17078_1

59. Maltodextrin glucosidase (maltotriose), EC 3.2.1.20
   H2O + Maltotriose -> D-Glucose + Maltose  (cytosol)
   Genes: EDS17078_1

60. Glycerol-3-phosphatase, EC 3.1.3.21
   Glycerol 3-phosphate + H2O -> Glycerol + Phosphate  (cytosol)
   Genes: EDS18382_1

61. Glycerol kinase, EC 2.7.1.30
   ATP + Glycerol -> ADP + Glycerol 3-phosphate + H+  (cytosol)
   Genes: EDS19038_1

Genes: EDS18313_1, EDS19249_1, EDS19687_1, EDS17667_1, EDS18473_1, EDS18845_1, EDS19735_1, EDS19651_1, EDS19923_1, EDS17570_1, EDS17630_1, EDS17870_1, EDS18978_1, EDS19065_1, EDS19860_1, EDS17401_1, EDS17408_1, EDS20202_1, EDS18382_1, EDS19052_1, EDS20192_1, EDS17865_1, EDS20022_1, EDS17250_1, EDS19970_1, EDS19955_1, EDS19038_1, EDS20198_1, EDS17911_1, EDS18036_1, EDS19963_1, EDS18791_1, EDS19937_1, EDS18712_1, EDS19280_1, EDS17978_1, EDS18462_1, EDS17078_1, EDS17158_1, EDS18913_1, EDS18914_1, EDS20150_1, EDS20151_1, EDS20199_1, EDS20200_1, EDS17556_1, EDS20000_1, EDS20089_1, EDS17522_1, EDS17924_1, EDS19278_1, EDS18357_1, EDS18535_1, EDS19030_1, EDS20093_1, EDS19093_1, EDS17369_1, EDS17713_1, EDS17877_1, EDS19010_1, EDS17976_1, EDS18804_1, EDS19200_1, EDS19973_1, EDS20138_1, EDS20144_1

Subsystem: Alternate Carbon Metabolism